purine deoxyribonucleosides degradation II in an organism or community that the file does not name
Subsystem of LF82 (PaulineGHG/aucomana), a genome-scale metabolic model of an organism or community that the file does not name. It holds 3 reactions and 2 genes.

1. adenosine deaminase (ADDALT-RXN)
   H+ + H2O + 2'-deoxyadenosine → ammonium + 2'-deoxyinosine  (cytosol)
   Genes: LF82_0033

2. Purine nucleoside phosphorylase deoD-type (DEOXYINOPHOSPHOR-RXN)
   2'-deoxyinosine + phosphate ⇌ hypoxanthine + 2-deoxy-α-D-ribose 1-phosphate  (cytosol)
   Genes: LF82_0467

3. Purine nucleoside phosphorylase deoD-type (DEOXYGUANPHOSPHOR-RXN)
   2'-deoxyguanosine + phosphate ⇌ guanine + 2-deoxy-α-D-ribose 1-phosphate  (cytosol)
   Genes: LF82_0467